Vitamin B6 metabolism - Pseudomonas savastanoi pv. savastanoi
KEGG pathway psav00750
Organism: Pseudomonas savastanoi pv. savastanoi (Prokaryotes > Bacteria > other Gammaproteobacteria > Pseudomonas)
Genes are placed on KEGG's reference pathway by orthology. The organism may not use every step.
Only part of this genome's gene assignments is listed here.
Class: Metabolism > Metabolism of cofactors and vitamins

## Reactions
* 2-Oxo-3-hydroxy-4-phosphobutanoate <=> O-Phospho-4-hydroxy-L-threonine. O-Phospho-4-hydroxy-L-threonine + 2-Oxoglutarate <=> 2-Oxo-3-hydroxy-4-phosphobutanoate + L-Glutamate (R05085, EC 2.6.1.52). Catalysed by phosphoserine aminotransferase: PSA3335_22230.
* Pyridoxal => Pyridoxal phosphate. ATP + Pyridoxal <=> ADP + Pyridoxal phosphate (R00174, EC 2.7.1.35). Catalysed by pyridoxine kinase: PSA3335_00750.
* Pyridoxine => Pyridoxine phosphate. ATP + Pyridoxine <=> ADP + Pyridoxine phosphate (R01909, EC 2.7.1.35). Catalysed by pyridoxine kinase: PSA3335_00750.
* Pyridoxamine => Pyridoxamine phosphate. ATP + Pyridoxamine <=> ADP + Pyridoxamine phosphate (R02493, EC 2.7.1.35). Catalysed by pyridoxine kinase: PSA3335_00750.

## Modules complete in this genome
* Pyridoxal phosphate biosynthesis, erythrose-4P => pyridoxal-P (M00124)
